Phycisphaera-mikurensis (paromita98/RECONSTRUCTION-OF-GENOME-SCALE-METABOLIC-MODEL): mycobacterial sulfolipid biosynthesis
Organism: Phycisphaera mikurensis
6 reactions and 1 gene.

reaction | equation | compartment | EC | gene rule | PMID
rxn06556_c0: Dodecanoyl-[acyl-carrier-protein] hydrolase | H2O + Dodecanoyl-ACP => H+ + ACP + ddca | cytosol | 3.1.2.21 | NC_017081_1_39922_42234 | -
rxn08433_c0: fatty-acyl-ACP hydrolase | H2O + Decanoyl-ACP => H+ + ACP + Decanoate | cytosol | 3.1.2.14 | - | -
rxn08434_c0: fatty-acyl-ACP hydrolase | H2O + Myristoyl-ACP => H+ + ACP + Myristic acid | cytosol | 3.1.2.14 | - | -
rxn08438_c0: fatty-acyl-ACP hydrolase | H2O + Octanoyl-ACP => H+ + ACP + octanoate | cytosol | 3.1.2.14 | - | -
rxn09456_c0: fatty-acyl-ACP hydrolase | H2O + Octadecanoyl-ACP => H+ + ACP + ocdca | cytosol | 3.1.2.14 | - | -
rxn34724_c0: RXN-9548 | H2O + Stearoyl-[acyl-carrier protein] => H+ + ACP + ocdca | cytosol | 3.1.2.14 | - | -